1167628.4 (emmamglass/ProbioticsAndWomensHealth): Pyruvate metabolism
Organism: Actinomyces massiliensis 4401292
10 reactions and 18 genes.
The model file names no subsystems; reactions are grouped by the subsystem or pathway that their identifiers have in BiGG, VMH, KEGG or MetaCyc, so a group may be only a fragment of its pathway.
The model names genes by KEGG entries, such as efi:OG1RF_11568. These are probably homologs, not this organism's own genes.

1. (R)-S-Lactoylglutathione methylglyoxal-lyase (isomerizing) (rxn38132_c), EC 4.4.1.5
   (R)-S-Lactoylglutathione ⇌ GSH + 2-Oxopropanal  (cytosol)
   Genes: efi:OG1RF_11568 or fse:DI487_02325 or bme:BMEI0164 or ncy:NOCYR_4600 or acq:AM609_08845

2. Glyoxalase Ii (rxn33079_c), EC 3.1.2.6
   H2O + (R)-S-Lactoylglutathione ⇌ D-Lactate + GSH + H+  (cytosol)
   Genes: avc:NCTC10951_00686 or haxi:HAALTHF_35130n or ckl:CKL_1730

3. Phosphoenolpyruvate Carboxykinase (Pyrophosphate) (rxn32303_c), EC 4.1.1.38
   PPi + Oxaloacetate ⇌ Phosphate + CO2 + Phosphoenolpyruvate  (cytosol)
   Genes: avc:NCTC10951_02266

4. NTP:pyruvate O2-phosphotransferase (rxn01667_c), EC 2.7.1.40
   NTP + Pyruvate ⇌ NDP + Phosphoenolpyruvate + H+  (cytosol)
   Genes: aos:AXE84_11420

5. L-Lactate Dehydrogenase (Ferricytochrome) (rxn35452_c), EC 1.1.2.3
   2 Cytochrome c3+ + L-Lactate ⇌ Pyruvate + 2 H+ + 2 Cytochrome c2+  (cytosol)
   Genes: air:NCTC12972_01531 or spiu:SPICUR_03650

6. Pyruvate Formate Lyase (rxn34258_c), EC 2.3.1.54
   CoA + Pyruvate ⇌ Acetyl-CoA + Formate  (cytosol)
   Genes: avc:NCTC10951_00650 or acq:AM609_07260

7. Ppdk (rxn20655_c), EC 2.7.9.1
   ATP + Phosphate + Pyruvate → PPi + AMP + Phosphoenolpyruvate + 2 H+  (cytosol)
   Genes: actz:CWT12_11415

8. ATP:pyruvate, water phosphotransferase (rxn33266_c), EC 2.7.9.2
   H2O + ATP + Pyruvate → Phosphate + AMP + Phosphoenolpyruvate + 3 H+  (cytosol)
   Genes: arh:AHiyo8_30480

9. 'malic' enzyme (rxn37872_c), EC 1.1.1.38, 1.1.1.39
   NAD + L-Malate ⇌ NADH + CO2 + Pyruvate  (cytosol)
   Genes: actz:CWT12_04685

10. Acylphosphatase (rxn34196_c), EC 3.6.1.7
   H2O + Acetylphosphate → Phosphate + Acetate + H+  (cytosol)
   Genes: actp:B6G06_06550

Genes: avc:NCTC10951_00650, acq:AM609_07260, efi:OG1RF_11568, fse:DI487_02325, bme:BMEI0164, ncy:NOCYR_4600, acq:AM609_08845, avc:NCTC10951_02266, actz:CWT12_11415, air:NCTC12972_01531, spiu:SPICUR_03650, arh:AHiyo8_30480, avc:NCTC10951_00686, haxi:HAALTHF_35130n, ckl:CKL_1730, aos:AXE84_11420, actz:CWT12_04685, actp:B6G06_06550